One subsystem of carve_Btheta (inestm28/BioinformaticsDissertation2022), a genome-scale metabolic model of an organism or community that the file does not name: 4 reactions and 2 genes.
The model file names no subsystems; reactions are grouped by the subsystem or pathway that their identifiers have in BiGG, VMH, KEGG or MetaCyc, so a group may be only a fragment of its pathway.

reaction | equation | compartment | EC | gene rule | PMID
D-alanine transaminase | 2-Oxoglutarate + D-Alanine <-> D-Glutamate + Pyruvate | cytosol | 2.6.1.21 | WP_008762907.1 | -
OIVD2E | (S)-3-Methyl-2-oxopentanoate + CoA + 4 H+ + NAD+ -> CO2 + 2-methylbutanoyl-CoA + NADH | cytosol | - | - | -
PIBT | Isobutyryl-CoA + Phosphate -> CoA + Isobutanoylphosphate | cytosol | - | WP_008763574.1 | -
SR3 | ADP + H+ + Isobutanoylphosphate -> ATP + Isobutyric acid | cytosol | - | - | -

Subsystem: Stickland Reaction